One subsystem of Enterobacter-Hormaechei (paromita98/RECONSTRUCTION-OF-GENOME-SCALE-METABOLIC-MODEL), a genome-scale metabolic model of Enterobacter hormaechei: 7 reactions and 6 genes.

reaction | equation | compartment | EC | gene rule | PMID
hydrogen-carbonate:L-glutamine amido-ligase (ADP-forming, carbamate-phosphorylating) | H2O + 2 ATP + L-Glutamine + H2CO3 -> Phosphate + 2 H+ + 2 ADP + L-Glutamate + Carbamoylphosphate | cytosol | 6.3.5.5, 2.7.2.9 | NZ_CP035385_1_665703_666848 and NZ_CP035385_1_666870_670085 | -
Carbamoyl-phosphate:L-aspartate carbamoyltransferase | Carbamoylphosphate + L-Aspartate <-> Phosphate + H+ + N-Carbamoyl-L-aspartate | cytosol | 2.1.3.2 | NZ_CP035385_1_516573_515650 | -
(S)-Dihydroorotate amidohydrolase | H2O + S-Dihydroorotate <-> H+ + N-Carbamoyl-L-aspartate | cytosol | 3.5.2.3 | NZ_CP035385_1_1682437_1681406 | -
Orotidine-5'-phosphate:diphosphate phospho-alpha-D-ribosyl-transferase | PRPP + Orotate -> PPi + H+ + Orotidylic acid | cytosol | 2.4.2.10 | NZ_CP035385_1_127173_127811 | -
orotidine-5'-phosphate carboxy-lyase (UMP-forming) | H+ + Orotidylic acid -> CO2 + UMP | cytosol | 4.1.1.23 | NZ_CP035385_1_2606112_2605423 | -
rxn07456 | NH3 + 2 ATP + H2CO3 -> Phosphate + 2 H+ + 2 ADP + Carbamoylphosphate | cytosol | 6.3.5.5, 2.7.2.9 | NZ_CP035385_1_665703_666848 and NZ_CP035385_1_666870_670085 | -
5-fluorouridine monophosphate:diphosphate phospho-alpha-D-ribosyl-transferase | PRPP + 5-FU -> PPi + 5-Fluorouridine monophosphate | cytosol | 2.4.2.10 | NZ_CP035385_1_127173_127811 | -

Subsystem: UMP biosynthesis III